AGORA2 Bacillus sp B jedd: Glutathione metabolism
Organism: Bacillus sp B jedd
5 reactions and 8 genes.

reaction | equation | compartment | EC | gene rule | PMID
(5-Glutamyl)-peptide:amino-acid 5-glutamyltransferase | L-3-Cyanoalanine + L-glutamate + proton <=> gamma-Glutamyl-beta-cyanoalanine + Water | cytosol | 2.3.2.2 | BN1002_RS02300 or BN1002_RS05905 | -
(5-Glutamyl)-peptide:amino-acid 5-glutamyltransferase | L-3-Cyanoalanine + L-glutamate + 2 proton => gamma-Glutamyl-3-aminopropiononitrile + Carbon dioxide + Water | cytosol | 2.3.2.2 | BN1002_RS02300 or BN1002_RS05905 | -
Alanyl Aminopeptidase (Cys-Gly) | L-cysteinylglycine + Water => L-cysteine + Glycine | cytosol | 3.4.11.1, 3.4.11.2, 3.4.11.23, 3.4.13.-, 3.4.13.18 | (BN1002_RS02240 or BN1002_RS00270) or BN1002_RS15875 or BN1002_RS12920 or BN1002_RS22220 or BN1002_RS22220 | -
Gamma-glutamyltransferase | L-cysteinylglycine + L-glutamate => Reduced glutathione + Water | cytosol | 2.3.2.2 | BN1002_RS05905 or BN1002_RS02300 | -
Glutathione Peroxidase | 2 Reduced glutathione + Hydrogen peroxide => Oxidized glutathione + 2 Water | cytosol | 1.11.1.9 | BN1002_RS11690 | -